SRR9222076.asm1 (Gibbons-Lab/2021_microbiome_course_data): Nicotinate and nicotinamide metabolism
Organism: an organism or community that the file does not name
3 reactions and 3 genes.
The model file names no subsystems; reactions are grouped by the subsystem or pathway that their identifiers have in BiGG, VMH, KEGG or MetaCyc, so a group may be only a fragment of its pathway.

1. L-aspartate oxidase, EC 1.4.1.21
   L-Aspartate + NAD+ -> 2 H+ + Iminoaspartate + NADH  (cytosol)
   Genes: k141_47_46 or k141_67_6

2. L-aspartate oxidase, EC 1.4.1.21
   L-Aspartate + NADP+ -> 2 H+ + Iminoaspartate + NADPH  (cytosol)
   Genes: k141_47_46 or k141_67_6

3. NAPRTase (rev), EC 2.4.2.11
   H+ + Nicotinate + 5-Phospho-alpha-D-ribose 1-diphosphate <-> Nicotinate D-ribonucleotide + Diphosphate  (cytosol)
   Genes: k141_37_63